One subsystem of Model Exported from COBRA Toolbox (hongzhonglu/yeast_GEM_multi_omics_analysis), a genome-scale metabolic model of Saccharomyces cerevisiae S288C: 31 reactions and 10 genes.

1. cis-prenyltransferase step 01
   farnesyl diphosphate + isopentenyl diphosphate => diphosphate + geranylgeranyl diphosphate  (cytoplasm)
   Genes: RER2 [YBR002C] or SRT1 [YMR101C]

2. cis-prenyltransferase step 02
   geranylgeranyl diphosphate + isopentenyl diphosphate => diphosphate + pentaprenyl diphosphate  (cytoplasm)
   Genes: RER2 [YBR002C] or SRT1 [YMR101C]

3. cis-prenyltransferase step 03
   isopentenyl diphosphate + pentaprenyl diphosphate => diphosphate + hexaprenyl diphosphate  (cytoplasm)
   Genes: RER2 [YBR002C] or SRT1 [YMR101C]

4. cis-prenyltransferase step 04
   hexaprenyl diphosphate + isopentenyl diphosphate => diphosphate + heptaprenyl diphosphate  (cytoplasm)
   Genes: RER2 [YBR002C] or SRT1 [YMR101C]

5. cis-prenyltransferase step 05
   heptaprenyl diphosphate + isopentenyl diphosphate => diphosphate + octaprenyl diphosphate  (cytoplasm)
   Genes: RER2 [YBR002C] or SRT1 [YMR101C]

6. cis-prenyltransferase step 06
   isopentenyl diphosphate + octaprenyl diphosphate => diphosphate + nonaprenyl diphosphate  (cytoplasm)
   Genes: RER2 [YBR002C] or SRT1 [YMR101C]

7. cis-prenyltransferase step 07
   isopentenyl diphosphate + nonaprenyl diphosphate => decaprenyl diphosphate + diphosphate  (cytoplasm)
   Genes: RER2 [YBR002C] or SRT1 [YMR101C]

8. cis-prenyltransferase step 08
   decaprenyl diphosphate + isopentenyl diphosphate => diphosphate + undecaprenyl diphosphate  (cytoplasm)
   Genes: RER2 [YBR002C] or SRT1 [YMR101C]

9. cis-prenyltransferase step 09
   isopentenyl diphosphate + undecaprenyl diphosphate => diphosphate + dodecaprenyl diphosphate  (cytoplasm)
   Genes: RER2 [YBR002C] or SRT1 [YMR101C]

10. cis-prenyltransferase step 10
   dodecaprenyl diphosphate + isopentenyl diphosphate => diphosphate + tridecaprenyl diphosphate  (cytoplasm)
   Genes: RER2 [YBR002C] or SRT1 [YMR101C]

11. cis-prenyltransferase step 11
   isopentenyl diphosphate + tridecaprenyl diphosphate => diphosphate + tetradecaprenyl diphosphate  (cytoplasm)
   Genes: RER2 [YBR002C] or SRT1 [YMR101C]

12. cis-prenyltransferase step 12
   isopentenyl diphosphate + tetradecaprenyl diphosphate => diphosphate + pentadecaprenyl diphosphate  (cytoplasm)
   Genes: RER2 [YBR002C] or SRT1 [YMR101C]

13. cis-prenyltransferase step 13
   isopentenyl diphosphate + pentadecaprenyl diphosphate => diphosphate + hexadecaprenyl diphosphate  (cytoplasm)
   Genes: RER2 [YBR002C] or SRT1 [YMR101C]

14. cis-prenyltransferase step 14
   hexadecaprenyl diphosphate + isopentenyl diphosphate <=> diphosphate + heptadecaprenyl diphosphate  (cytoplasm)
   Genes: RER2 [YBR002C] or SRT1 [YMR101C]

15. cis-prenyltransferase step 15
   heptadecaprenyl diphosphate + isopentenyl diphosphate <=> diphosphate + octadecaprenyl diphosphate  (cytoplasm)
   Genes: RER2 [YBR002C] or SRT1 [YMR101C]

16. cis-prenyltransferase step 16
   isopentenyl diphosphate + octadecaprenyl diphosphate => diphosphate + nonadecaprenyl diphosphate  (cytoplasm)
   Genes: RER2 [YBR002C] or SRT1 [YMR101C]

17. cis-prenyltransferase step 17
   isopentenyl diphosphate + nonadecaprenyl diphosphate => diphosphate + icosaprenyl diphosphate  (cytoplasm)
   Genes: RER2 [YBR002C] or SRT1 [YMR101C]

18. cis-prenyltransferase step 18
   icosaprenyl diphosphate + isopentenyl diphosphate => diphosphate + henicosaprenyl diphosphate  (cytoplasm)
   Genes: RER2 [YBR002C] or SRT1 [YMR101C]

19. cis-prenyltransferase step 19
   henicosaprenyl diphosphate + isopentenyl diphosphate => diphosphate + docosaprenyl diphosphate  (cytoplasm)
   Genes: RER2 [YBR002C] or SRT1 [YMR101C]

20. hydroxymethylglutaryl CoA synthase
   acetoacetyl-CoA + acetyl-CoA + H2O => 3-hydroxy-3-methylglutaryl-CoA + coenzyme A + H+  (cytoplasm)
   Genes: ERG13 [YML126C]
   Note: alternative MetaNetX ID MNXR100660 (PR #220)

21. hydroxymethylglutaryl CoA reductase
   3-hydroxy-3-methylglutaryl-CoA + 2 H+ + 2 NADPH => (R)-mevalonate + coenzyme A + 2 NADP(+)  (cytoplasm)
   Genes: HMG2 [YLR450W] or HMG1 [YML075C]
   Note: alternative MetaNetX ID MNXR100659 (PR #220)

22. mevalonate kinase (atp)
   (R)-mevalonate + ATP => (R)-5-phosphomevalonic acid + ADP + H+  (cytoplasm)
   Genes: ERG12 [YMR208W]

23. phosphomevalonate kinase
   (R)-5-phosphomevalonic acid + ATP => (R)-5-diphosphomevalonic acid + ADP  (cytoplasm)
   Genes: ERG8 [YMR220W]

24. mevalonate pyrophoshate decarboxylase
   (R)-5-diphosphomevalonic acid + ATP => ADP + carbon dioxide + isopentenyl diphosphate + phosphate  (cytoplasm)
   Genes: MVD1 [YNR043W]

25. dimethylallyltranstransferase
   isopentenyl diphosphate + prenyl diphosphate(3-) => diphosphate + geranyl diphosphate  (cytoplasm)
   Genes: ERG20 [YJL167W]

26. geranyltranstransferase
   geranyl diphosphate + isopentenyl diphosphate => farnesyl diphosphate + diphosphate  (cytoplasm)
   Genes: ERG20 [YJL167W]

27. isopentenyl-diphosphate D-isomerase
   isopentenyl diphosphate <=> prenyl diphosphate(3-)  (cytoplasm)
   Genes: IDI1 [YPL117C]

28. mevalonate kinase (ctp)
   (R)-mevalonate + CTP => (R)-5-phosphomevalonic acid + CDP + H+  (cytoplasm)
   Genes: ERG12 [YMR208W]

29. mevalonate kinase (gtp)
   (R)-mevalonate + GTP => (R)-5-phosphomevalonic acid + GDP + H+  (cytoplasm)
   Genes: ERG12 [YMR208W]

30. mevalonate kinase (UTP)
   (R)-mevalonate + UTP => (R)-5-phosphomevalonic acid + H+ + UDP  (cytoplasm)
   Genes: ERG12 [YMR208W]

31. hydroxymethylglutaryl CoA synthase
   acetoacetyl-CoA + acetyl-CoA + H2O => 3-hydroxy-3-methylglutaryl-CoA + coenzyme A + H+  (cytoplasm)
   Genes: ERG13 [YML126C]

Genes: RER2, SRT1, ERG20, HMG2, HMG1, ERG13, IDI1, ERG12, MVD1, ERG8

Subsystem: Terpenoid backbone biosynthesis